Tyrosine, Tryptophan, and Phenylalanine Metabolism in Actinomyces johnsonii F0542
Subsystem of EMBL GEMs Actinomyces johnsonii F0542, a genome-scale metabolic model of Actinomyces johnsonii F0542. It holds 19 reactions and 18 genes.
The model file names no subsystems; reactions are grouped by the subsystem or pathway that their identifiers have in BiGG, VMH, KEGG or MetaCyc, so a group may be only a fragment of its pathway.

- D-Erythrose 4-phosphate + H2O + Phosphoenolpyruvate → 2-Dehydro-3-deoxy-D-arabino-heptonate 7-phosphate + Phosphate in the cytosol. 3-deoxy-D-arabino-heptulosonate 7-phosphate synthetase (EC 2.5.1.54), encoded by WP_021608689.1.
- 2-Dehydro-3-deoxy-D-arabino-heptonate 7-phosphate → 3-Dehydroquinate + Phosphate in the cytosol. 3-dehydroquinate synthase (EC 4.2.3.4), encoded by WP_021608991.1.
- 3-Dehydroquinate → 3-Dehydroshikimate + H2O in the cytosol. 3-dehydroquinate dehydratase, irreversible (EC 4.2.1.10), encoded by WP_021609260.1.
- 3-Dehydroshikimate + H+ + NADPH ⇌ NADP+ + Shikimate in the cytosol. Shikimate dehydrogenase (EC 1.1.1.282), encoded by WP_021608993.1.
- ATP + Shikimate → ADP + H+ + Shikimate 5-phosphate in the cytosol. Shikimate kinase (EC 2.7.1.71), encoded by WP_034473068.1.
- Phosphoenolpyruvate + Shikimate 5-phosphate ⇌ 5-O-(1-Carboxyvinyl)-3-phosphoshikimate + Phosphate in the cytosol. 3-phosphoshikimate 1-carboxyvinyltransferase (EC 2.5.1.19), encoded by WP_034472992.1.
- 5-O-(1-Carboxyvinyl)-3-phosphoshikimate → Chorismate + Phosphate in the cytosol. Chorismate synthase (EC 4.2.3.5), encoded by WP_034473070.1.
- Chorismate + L-Glutamine → Anthranilate + L-Glutamate + H+ + Pyruvate in the cytosol. Anthranilate synthase (EC 4.1.3.27), encoded by WP_021609624.1 and WP_034473616.1.
- Anthranilate + 5-Phospho-alpha-D-ribose 1-diphosphate → Diphosphate + N-(5-Phospho-D-ribosyl)anthranilate in the cytosol. Anthranilate phosphoribosyltransferase (EC 2.4.2.18), encoded by WP_021609624.1.
- N-(5-Phospho-D-ribosyl)anthranilate → 1-(2-Carboxyphenylamino)-1-deoxy-D-ribulose 5-phosphate in the cytosol. Phosphoribosylanthranilate isomerase (irreversible) (EC 5.3.1.24), encoded by WP_021606740.1.
- 1-(2-Carboxyphenylamino)-1-deoxy-D-ribulose 5-phosphate + H+ → C'-(3-Indolyl)-glycerol 3-phosphate + CO2 + H2O in the cytosol. Indole-3-glycerol-phosphate synthase (EC 4.1.1.48), encoded by WP_009232873.1.
- C'-(3-Indolyl)-glycerol 3-phosphate + L-Serine → Glyceraldehyde 3-phosphate + H2O + L-Tryptophan in the cytosol. Tryptophan synthase (indoleglycerol phosphate) (EC 4.2.1.20), encoded by WP_021609626.1 and WP_034473618.1.
- C'-(3-Indolyl)-glycerol 3-phosphate → Glyceraldehyde 3-phosphate + Indole in the cytosol. Tryptophan synthase (indoleglycerol phosphate) (EC 4.2.1.20), encoded by WP_021609626.1 and WP_034473618.1.
- Indole + L-Serine → H2O + L-Tryptophan in the cytosol. Tryptophan synthase (indole) (EC 4.2.1.20), encoded by WP_021609626.1 and WP_034473618.1.
- 2-Oxoglutarate + L-Phenylalanine ⇌ L-Glutamate + Phenylpyruvate in the cytosol. Phenylalanine transaminase (EC 2.6.1.9), encoded by WP_009233243.1 or WP_021609745.1 or WP_034472286.1.
- 2-Oxoglutarate + L-Tyrosine ⇌ 3-(4-Hydroxyphenyl)pyruvate + L-Glutamate in the cytosol. Tyrosine transaminase (EC 2.6.1.1, 2.6.1.5, 2.6.1.57), encoded by WP_009233243.1 or WP_021609745.1 or WP_034472286.1.
- Chorismate → Prephenate in the cytosol. Chorismate mutase (EC 5.4.99.5), encoded by WP_009232290.1.
- NAD+ + Prephenate → 3-(4-Hydroxyphenyl)pyruvate + CO2 + NADH in the cytosol. Prephenate dehydrogenase (EC 1.3.1.12), encoded by WP_009232290.1 or WP_034472992.1.
- H+ + Prephenate → CO2 + H2O + Phenylpyruvate in the cytosol. Prephenate dehydratase (EC 4.2.1.91), encoded by WP_021608834.1.

Genes: WP_021609624.1, WP_034473616.1, WP_009232290.1, WP_034473070.1, WP_021608689.1, WP_021608991.1, WP_021609260.1, WP_009232873.1, WP_009233243.1, WP_021609745.1, WP_034472286.1, WP_034472992.1, WP_021608834.1, WP_021606740.1, WP_021608993.1, WP_034473068.1, WP_021609626.1, WP_034473618.1